AlgaGEM (anvasquezre/cobrapy_pipeline): Lipopolysaccharide biosynthesis
Organism: an organism or community that the file does not name
5 reactions and 5 genes.

1. 2-dehydro-3-deoxyphosphooctonate aldolase, putative / phospho-2-dehydro-3-deoxyoctonate aldolase, putative / 3-deoxy-D-manno-octulosonic acid 8-phosphate synthetase, putative, EC 2.5.1.55
   Phosphoenolpyruvate_c + D-Arabinose 5-phosphate + H2O_c -> 3-Deoxy-D-manno-octulosonate 8-phosphate + Orthophosphate_c  (cytosol)
   Genes: At1g16340 or At1g79500

2. cytidylyltransferase family, EC 2.7.7.38
   CTP_c + 3-Deoxy-D-manno-octulosonate -> Pyrophosphate_c + CMP-3-deoxy-D-manno-octulosonate  (cytosol)
   Genes: At1g53000

3. 3-deoxy-D-manno-octulosonic acid transferase - related, EC 2.-.-.-
   2,3,2'3'-Tetrakis(3-hydroxytetradecanoyl)-D-glucosaminyl-1,6-beta-D-glucosamine 1,4'-bisphosphate + CMP-3-deoxy-D-manno-octulosonate -> 3-Deoxy-D-manno-octulosonyl-lipid IV(A) + CMP  (cytosol)
   Genes: At5g03770

4. 3-deoxy-D-manno-octulosonic acid transferase - related, EC 2.-.-.-
   3-Deoxy-D-manno-octulosonyl-lipid IV(A) + CMP-3-deoxy-D-manno-octulosonate -> Di[3-deoxy-D-manno-octulosonyl]-lipid IV(A) + CMP  (cytosol)
   Genes: At5g03770

5. bacterial transferase hexapeptide repeat-containing protein, EC 2.3.1.129
   (3R)-3-Hydroxytetradecanoyl-[acyl-carrier protein] + UDP-N-acetyl-D-glucosamine -> Acyl-carrier protein + UDP-3-O-(3-hydroxytetradecanoyl)-N-acetylglucosamine  (cytosol)
   Genes: At4g29540

Genes: At1g16340, At1g79500, At1g53000, At4g29540, At5g03770